filtered-Reactions.tbl (DriesClose/Validation-PaRMMoSaHN): melatonin degradation II
Organism: an organism or community that the file does not name
18 reactions and 4 genes.

1. Tryptamine:oxygen oxidoreductase(deaminating)(flavin-containing) (rxn01564_c0), EC 1.4.3.4, 1.4.3.9
   H2O + O2 + Tryptamine => H2O2 + NH3 + Indoleacetaldehyde  (cytosol)
   Genes: KMAKEL_01480 or KMAKEL_12490 or KMAKEL_17950 or KMAKEL_21460

2. Tyramine:oxygen oxidoreductase(deaminating)(flavin-containing) (rxn01715_c0), EC 1.4.3.4, 1.4.3.9
   H2O + O2 + Tyramine => H2O2 + NH3 + 4-Hydroxyphenylacetaldehyde  (cytosol)
   Genes: KMAKEL_01480 or KMAKEL_12490 or KMAKEL_17950 or KMAKEL_21460

3. Aminoacetone:oxygen oxidoreductase(deaminating)(flavin-containing) (rxn01833_c0), EC 1.4.3.4, 1.4.3.9
   H2O + O2 + Aminoacetone => H2O2 + NH3 + 2-Oxopropanal  (cytosol)
   Genes: KMAKEL_01480 or KMAKEL_12490 or KMAKEL_17950 or KMAKEL_21460

4. 4-[(1R)-2-Amino-1-hydroxyethyl]-1,2-benzenediol:oxygen oxidoreductase(deaminating)(flavin-containing) (rxn01836_c0), EC 1.4.3.4, 1.4.3.9
   H2O + O2 + Arterenol => H2O2 + NH3 + 3,4-Dihydroxymandelaldehyde  (cytosol)
   Genes: KMAKEL_01480 or KMAKEL_12490 or KMAKEL_17950 or KMAKEL_21460

5. Phenethylamine:oxygen oxidoreductase (deaminating) (rxn01903_c0), EC 1.4.3.4, 1.4.3.9
   H2O + O2 + Phenethylamine => H2O2 + NH3 + alpha-Tolualdehyde  (cytosol)
   Genes: KMAKEL_01480 or KMAKEL_12490 or KMAKEL_17950 or KMAKEL_21460

6. 5-Hydroxytryptamine:oxygen oxidoreductase(deaminating)(flavin-containing) (rxn02081_c0), EC 1.4.3.4, 1.4.3.9
   H2O + O2 + Serotonin => H2O2 + NH3 + 5-Hydroxyindoleacetaldehyde  (cytosol)
   Genes: KMAKEL_01480 or KMAKEL_12490 or KMAKEL_17950 or KMAKEL_21460

7. 4-[(1R)-1-Hydroxy-2-(methylamino)ethyl]-1,2-benzenediol:oxygen oxidoreductase(deaminating)(flavin-containing) (rxn02087_c0), EC 1.4.3.4, 1.4.3.9
   H2O + O2 + L-Adrenaline => H2O2 + 3,4-Dihydroxymandelaldehyde + Methanamine  (cytosol)
   Genes: KMAKEL_01480 or KMAKEL_12490 or KMAKEL_17950 or KMAKEL_21460

8. N-Acetylputrescine:oxygen oxidoreductase(deaminating)(flavin-containing) (rxn02826_c0), EC 1.4.3.4, 1.4.3.9
   H2O + O2 + N-Acetylputrescine => H2O2 + NH3 + N4-Acetylaminobutanal  (cytosol)
   Genes: KMAKEL_01480 or KMAKEL_12490 or KMAKEL_17950 or KMAKEL_21460

9. 4-(2-Aminoethyl)-1,2-benzenediol:oxygen oxidoreductase(deaminating)(flavin-containing) (rxn02993_c0), EC 1.4.3.4, 1.4.3.9
   H2O + O2 + Dopamine => H2O2 + NH3 + Protocatechuatealdehyde  (cytosol)
   Genes: KMAKEL_01480 or KMAKEL_12490 or KMAKEL_17950 or KMAKEL_21460

10. N-Methylhistamine:oxygen oxidoreductase (deaminating) (copper-containing) (rxn03195_c0), EC 1.4.3.4, 1.4.3.9
   H2O + O2 + 3-Methylhistamine => H2O2 + NH3 + Methylimidazoleacetaldehyde  (cytosol)
   Genes: KMAKEL_01480 or KMAKEL_12490 or KMAKEL_17950 or KMAKEL_21460

11. 3-Methoxytyramine:oxygen oxidoreductase (deaminating) (copper-containing) (rxn03342_c0), EC 1.4.3.4, 1.4.3.9
   H2O + O2 + 3-Methoxytyramine => H2O2 + NH3 + 3-Methoxy-4-hydroxyphenylacetaldehyde  (cytosol)
   Genes: KMAKEL_01480 or KMAKEL_12490 or KMAKEL_17950 or KMAKEL_21460

12. L-Normetanephrine:oxygen oxidoreductase (deaminating) (copper-containing) (rxn03345_c0), EC 1.4.3.4, 1.4.3.9
   H2O + O2 + L-Normetanephrine => H2O2 + NH3 + 3-Methoxy-4-hydroxyphenylglycolaldehyde  (cytosol)
   Genes: KMAKEL_01480 or KMAKEL_12490 or KMAKEL_17950 or KMAKEL_21460

13. L-Metanephrine:oxygen oxidoreductase (deaminating) (flavin-containing) (rxn03346_c0), EC 1.4.3.4, 1.4.3.9
   H2O + O2 + L-Metanephrine => H2O2 + Methanamine + 3-Methoxy-4-hydroxyphenylglycolaldehyde  (cytosol)
   Genes: KMAKEL_01480 or KMAKEL_12490 or KMAKEL_17950 or KMAKEL_21460

14. 3-Hydroxykynurenamine:oxygen oxidoreductase(deaminating)(flavin-containing) (rxn03358_c0), EC 1.4.3.4, 1.4.3.9
   O2 + 3-Hydroxykynurenamine => H2O2 + NH3 + Quinoline-4,8-diol  (cytosol)
   Genes: KMAKEL_01480 or KMAKEL_12490 or KMAKEL_17950 or KMAKEL_21460

15. 5-Hydroxykynurenamine:oxygen oxidoreductase(deaminating)(flavin-containing) (rxn03359_c0), EC 1.4.3.4, 1.4.3.9
   O2 + 5-Hydroxykynurenamine => H2O2 + NH3 + Quinoline-4,6-diol  (cytosol)
   Genes: KMAKEL_01480 or KMAKEL_12490 or KMAKEL_17950 or KMAKEL_21460

16. didemethylcitalopram:oxygen oxidoreductase(deaminating)(flavin-containing) (rxn11875_c0), EC 1.4.3.4, 1.4.3.9
   H2O + O2 + Didemethylcitalopram => H2O2 + NH3 + Citalopram aldehyde  (cytosol)
   Genes: KMAKEL_01480 or KMAKEL_12490 or KMAKEL_17950 or KMAKEL_21460

17. Citalopram:oxygen oxidoreductase(deaminating)(flavin-containing) (rxn12038_c0), EC 1.4.3.4, 1.4.3.9
   H2O + O2 + Citalopram => H2O2 + Citalopram aldehyde + (CH3)2NH  (cytosol)
   Genes: KMAKEL_01480 or KMAKEL_12490 or KMAKEL_17950 or KMAKEL_21460

18. Demethylcitalopram:oxygen oxidoreductase(deaminating)(flavin-containing) (rxn12039_c0), EC 1.4.3.4, 1.4.3.9
   H2O + O2 + Demethylcitalopram => H2O2 + Methanamine + Citalopram aldehyde  (cytosol)
   Genes: KMAKEL_01480 or KMAKEL_12490 or KMAKEL_17950 or KMAKEL_21460

Genes: KMAKEL_01480, KMAKEL_12490, KMAKEL_17950, KMAKEL_21460